Pantothenate and CoA biosynthesis in Yarrowia lipolytica
Subsystem of Genome-scale model of Yarrowia lipolytica W29 (yhong075-sketch/iyali26_gem), a genome-scale metabolic model of Yarrowia lipolytica. It holds 12 reactions and 10 genes.

- H2O + 3-methyl-2-oxobutanoate + 5,10-methylenetetrahydrofolate -> 2-dehydropantoate + THF in the mitochondria. 3-methyl-2-oxobutanoate hydroxymethyltransferase (EC 2.1.2.11), encoded by YALI1_B24638g.
- H+_p+1 + 2-acetyllactic acid + NADPH -> (R)-2,3-dihydroxy-3-methylbutanoate + NADP(+)_C21H28N7O17P3 in the mitochondria. acetohydroxy acid isomeroreductase (EC 1.1.1.86), encoded by YALI1_D03952g.
- ATP + 3'-dephospho-CoA + 2 H+_p+1 -> CoA + ADP in the mitochondria. dephospho-CoA kinase (EC 2.7.1.24), encoded by YALI1_F13202g.
- ATP + pantetheine -> ADP + pantetheine 4'-phosphate in the cytoplasm. ATP:pantothenate 4'-phosphotransferase (EC 2.7.1.33), encoded by YALI1_D33780g.
- ATP + pantetheine 4'-phosphate -> 2 H+_p+1 + diphosphate + 3'-dephospho-CoA in the cytoplasm. pantetheine-phosphate adenylyltransferase (EC 2.7.7.3), encoded by YALI1_D24649g.
- H+_p+1 + NADPH + 2-dehydropantoate -> NADP(+)_C21H28N7O17P3 + (R)-pantoate in the cytoplasm. 2-dehydropantoate 2-reductase (EC 1.1.1.169), encoded by YALI1_F27761g.
- (R)-pantoate + ATP + beta-alanine -> AMP + diphosphate + (R)-pantothenate in the cytoplasm. pantothenate synthase (EC 6.3.2.1), encoded by YALI1_B08123g.
- ATP + (R)-pantothenate -> ADP + (R)-4'-phosphopantothenic acid in the cytoplasm. pantothenate kinase (EC 2.7.1.33), encoded by YALI1_D33780g.
- CTP + L-cysteine + (R)-4'-phosphopantothenic acid -> 3 H+_p+1 + CMP + diphosphate + N-[(R)-4-phosphonopantothenoyl]-L-cysteine in the cytoplasm. phosphopantothenate-cysteine ligase (EC 6.3.2.5), encoded by YALI1_C09380g.
- 3 H+_p+1 + N-[(R)-4-phosphonopantothenoyl]-L-cysteine -> CO2 + pantetheine 4'-phosphate in the cytoplasm. phosphopantothenoylcysteine decarboxylase (EC 4.1.1.36), encoded by COBRAProtein572 and YALI1_C08173g.
- ATP + 3'-dephospho-CoA + 2 H+_p+1 -> CoA + ADP in the cytoplasm. dephospho-CoA kinase (EC 2.7.1.24), encoded by YALI1_F13202g.
- ATP + N-pantothenoylcysteine -> H+_p+1 + ADP + N-[(R)-4-phosphonopantothenoyl]-L-cysteine in the cytoplasm. ATP:pantothenate 4'-phosphotransferase (EC 2.7.1.33), encoded by YALI1_D33780g.

Genes: YALI1_F27761g, YALI1_B24638g, YALI1_D03952g, YALI1_F13202g, YALI1_D24649g, YALI1_D33780g, YALI1_B08123g, YALI1_C09380g, COBRAProtein572, YALI1_C08173g